Beta oxidation of unsaturated fatty acids (n-9) (mitochondrial) in Homo sapiens
Subsystem of ecModel_batch (SysBioChalmers/EnzymeConstrained_humanModels), a genome-scale metabolic model of Homo sapiens. It holds 43 reactions and 13 genes.

reaction | equation | compartment | EC | gene rule | PMID
(arm) | (13Z)-docosenoyl-CoA + FAD => pmet_HMR_3218 | mitochondria | - | ACADVL or ACADM or ACAD9 | -
(No1) | 6.825e-06 prot_P49748 [extracellular] + pmet_HMR_3218 [mitochondria] => FADH2 [mitochondria] + trans,cis-2,13-docosadienoyl-CoA [mitochondria] | several | - | ACADVL | -
(No1) | H2O [mitochondria] + trans,cis-2,13-docosadienoyl-CoA [mitochondria] + 4.9017e-08 prot_P30084 [extracellular] + 4.9017e-08 prot_P40939 [extracellular] + 4.9017e-08 prot_Q08426 [extracellular] => 3(S)-hydroxy-13-cis-docosenoyl-CoA [mitochondria] | several | - | HADHA and EHHADH and ECHS1 | -
(No1) | 3(S)-hydroxy-13-cis-docosenoyl-CoA [mitochondria] + NAD+ [mitochondria] + 1.5288e-07 prot_P40939 [extracellular] + 1.5288e-07 prot_Q16836 [extracellular] + 1.5288e-07 prot_Q99714 [extracellular] => 3-oxo-13cis-docosenoyl-CoA [mitochondria] + H+ [mitochondria] + NADH [mitochondria] | several | - | HSD17B10 and HADHA and HADH | -
(No1) | 3-oxo-13cis-docosenoyl-CoA [mitochondria] + CoA [mitochondria] + 1.8769e-05 prot_P40939 [extracellular] + 1.8769e-05 prot_P42765 [extracellular] + 1.8769e-05 prot_P55084 [extracellular] => (11Z)-eicosenoyl-CoA [mitochondria] + acetyl-CoA [mitochondria] | several | - | HADHA and HADHB and ACAA2 | -
(arm) | (11Z)-eicosenoyl-CoA + FAD => pmet_HMR_3222 | mitochondria | - | ACADVL or ACADM or ACAD9 | -
(No1) | 6.825e-06 prot_P49748 [extracellular] + pmet_HMR_3222 [mitochondria] => FADH2 [mitochondria] + trans,cis-2,11-eicosadienoyl-CoA [mitochondria] | several | - | ACADVL | -
(No1) | H2O [mitochondria] + trans,cis-2,11-eicosadienoyl-CoA [mitochondria] + 4.9017e-08 prot_P30084 [extracellular] + 4.9017e-08 prot_P40939 [extracellular] + 4.9017e-08 prot_Q08426 [extracellular] => 3(S)-hydroxy-11-cis-eicosenoyl-CoA [mitochondria] | several | - | HADHA and EHHADH and ECHS1 | -
(No1) | 3(S)-hydroxy-11-cis-eicosenoyl-CoA [mitochondria] + NAD+ [mitochondria] + 1.5288e-07 prot_P40939 [extracellular] + 1.5288e-07 prot_Q16836 [extracellular] + 1.5288e-07 prot_Q99714 [extracellular] => 3-oxo-11-cis-eicosenoyl-CoA [mitochondria] + H+ [mitochondria] + NADH [mitochondria] | several | - | HSD17B10 and HADHA and HADH | -
(No1) | 3-oxo-11-cis-eicosenoyl-CoA [mitochondria] + CoA [mitochondria] + 1.8769e-05 prot_P40939 [extracellular] + 1.8769e-05 prot_P42765 [extracellular] + 1.8769e-05 prot_P55084 [extracellular] => acetyl-CoA [mitochondria] + oleoyl-CoA [mitochondria] | several | - | HADHA and HADHB and ACAA2 | -
(arm) | FAD + oleoyl-CoA => pmet_HMR_3226 | mitochondria | - | ACADVL or ACADM or ACAD9 | -
(No1) | 6.825e-06 prot_P49748 [extracellular] + pmet_HMR_3226 [mitochondria] => FADH2 [mitochondria] + trans,cis-octadeca-2,9-dienoyl-CoA [mitochondria] | several | - | ACADVL | -
(No1) | H2O [mitochondria] + trans,cis-octadeca-2,9-dienoyl-CoA [mitochondria] + 4.9017e-08 prot_P30084 [extracellular] + 4.9017e-08 prot_P40939 [extracellular] + 4.9017e-08 prot_Q08426 [extracellular] => (S)-3-hydroxyoleyleoyl-CoA [mitochondria] | several | - | HADHA and EHHADH and ECHS1 | -
(No1) | (S)-3-hydroxyoleyleoyl-CoA [mitochondria] + NAD+ [mitochondria] + 1.5288e-07 prot_P40939 [extracellular] + 1.5288e-07 prot_Q16836 [extracellular] + 1.5288e-07 prot_Q99714 [extracellular] => 3-oxooleoyl-CoA [mitochondria] + H+ [mitochondria] + NADH [mitochondria] | several | - | HSD17B10 and HADHA and HADH | -
(No1) | 3-oxooleoyl-CoA [mitochondria] + CoA [mitochondria] + 1.8769e-05 prot_P40939 [extracellular] + 1.8769e-05 prot_P42765 [extracellular] + 1.8769e-05 prot_P55084 [extracellular] => 7-hexadecenoyl-CoA [mitochondria] + acetyl-CoA [mitochondria] | several | - | HADHA and HADHB and ACAA2 | -
(arm) | 7-hexadecenoyl-CoA + FAD => pmet_HMR_3230 | mitochondria | - | ACADVL or ACADM or ACAD9 | -
(No1) | 6.825e-06 prot_P49748 [extracellular] + pmet_HMR_3230 [mitochondria] => FADH2 [mitochondria] + trans,cis-hexadeca-2,7-dienoyl-CoA [mitochondria] | several | - | ACADVL | -
(No1) | H2O [mitochondria] + trans,cis-hexadeca-2,7-dienoyl-CoA [mitochondria] + 4.9017e-08 prot_P30084 [extracellular] + 4.9017e-08 prot_P40939 [extracellular] + 4.9017e-08 prot_Q08426 [extracellular] => (S)-3-hydroxy-7-hexadecenoyl-CoA [mitochondria] | several | - | HADHA and EHHADH and ECHS1 | -
(No1) | (S)-3-hydroxy-7-hexadecenoyl-CoA [mitochondria] + NAD+ [mitochondria] + 1.5288e-07 prot_P40939 [extracellular] + 1.5288e-07 prot_Q16836 [extracellular] + 1.5288e-07 prot_Q99714 [extracellular] => 3-oxo-7-hexadecenoyl-CoA [mitochondria] + H+ [mitochondria] + NADH [mitochondria] | several | - | HSD17B10 and HADHA and HADH | -
(No1) | 3-oxo-7-hexadecenoyl-CoA [mitochondria] + CoA [mitochondria] + 1.8769e-05 prot_P40939 [extracellular] + 1.8769e-05 prot_P42765 [extracellular] + 1.8769e-05 prot_P55084 [extracellular] => 5-tetradecenoyl-CoA [mitochondria] + acetyl-CoA [mitochondria] | several | - | HADHA and HADHB and ACAA2 | -
(arm) | 5-tetradecenoyl-CoA + FAD => pmet_HMR_3234 | mitochondria | - | ACADVL or ACADM or ACAD9 | -
(No1) | 6.825e-06 prot_P49748 [extracellular] + pmet_HMR_3234 [mitochondria] => FADH2 [mitochondria] + trans,cis-myristo-2,5-dienoyl-CoA [mitochondria] | several | - | ACADVL | -
(No1) | H2O [mitochondria] + trans,cis-myristo-2,5-dienoyl-CoA [mitochondria] + 4.9017e-08 prot_P30084 [extracellular] + 4.9017e-08 prot_P40939 [extracellular] + 4.9017e-08 prot_Q08426 [extracellular] => cis-(3S)-hydroxytetradec-5-enoyl-CoA [mitochondria] | several | - | HADHA and EHHADH and ECHS1 | -
(No1) | cis-(3S)-hydroxytetradec-5-enoyl-CoA [mitochondria] + NAD+ [mitochondria] + 1.5288e-07 prot_P40939 [extracellular] + 1.5288e-07 prot_Q16836 [extracellular] + 1.5288e-07 prot_Q99714 [extracellular] => 3-oxomyrist-5-enoyl-CoA [mitochondria] + H+ [mitochondria] + NADH [mitochondria] | several | - | HSD17B10 and HADHA and HADH | -
(No1) | 3-oxomyrist-5-enoyl-CoA [mitochondria] + CoA [mitochondria] + 1.8769e-05 prot_P40939 [extracellular] + 1.8769e-05 prot_P42765 [extracellular] + 1.8769e-05 prot_P55084 [extracellular] => (3Z)-dodecenoyl-CoA [mitochondria] + acetyl-CoA [mitochondria] | several | - | HADHA and HADHB and ACAA2 | -
(reversible) (arm) | (3Z)-dodecenoyl-CoA => pmet_HMR_3239_REV | mitochondria | - | ECH1 or ECI1 or ECI2 | -
(reversible) (No1) | 5.6805e-08 prot_Q13011 [extracellular] + pmet_HMR_3239_REV [mitochondria] => (2E)-dodecenoyl-CoA [mitochondria] | several | - | ECH1 | -
(arm) | (2E)-dodecenoyl-CoA => pmet_HMR_3239 | mitochondria | - | ECH1 or ECI1 or ECI2 | -
(No1) | 5.6805e-08 prot_Q13011 [extracellular] + pmet_HMR_3239 [mitochondria] => (3Z)-dodecenoyl-CoA [mitochondria] | several | - | ECH1 | -
(No2) | 1.0175e-05 prot_P42126 [extracellular] + pmet_HMR_3239 [mitochondria] => (3Z)-dodecenoyl-CoA [mitochondria] | several | - | ECI1 | -
(No3) | 1.0175e-05 prot_O75521 [extracellular] + pmet_HMR_3239 [mitochondria] => (3Z)-dodecenoyl-CoA [mitochondria] | several | - | ECI2 | -
(reversible) (No2) | 1.0175e-05 prot_P42126 [extracellular] + pmet_HMR_3239_REV [mitochondria] => (2E)-dodecenoyl-CoA [mitochondria] | several | - | ECI1 | -
(reversible) (No3) | 1.0175e-05 prot_O75521 [extracellular] + pmet_HMR_3239_REV [mitochondria] => (2E)-dodecenoyl-CoA [mitochondria] | several | - | ECI2 | -
(No2) | 1.4468e-05 prot_P11310 [extracellular] + pmet_HMR_3234 [mitochondria] => FADH2 [mitochondria] + trans,cis-myristo-2,5-dienoyl-CoA [mitochondria] | several | - | ACADM | -
(No3) | 2.8637e-08 prot_Q9H845 [extracellular] + pmet_HMR_3234 [mitochondria] => FADH2 [mitochondria] + trans,cis-myristo-2,5-dienoyl-CoA [mitochondria] | several | - | ACAD9 | -
(No2) | 1.4468e-05 prot_P11310 [extracellular] + pmet_HMR_3230 [mitochondria] => FADH2 [mitochondria] + trans,cis-hexadeca-2,7-dienoyl-CoA [mitochondria] | several | - | ACADM | -
(No3) | 2.8637e-08 prot_Q9H845 [extracellular] + pmet_HMR_3230 [mitochondria] => FADH2 [mitochondria] + trans,cis-hexadeca-2,7-dienoyl-CoA [mitochondria] | several | - | ACAD9 | -
(No2) | 1.4468e-05 prot_P11310 [extracellular] + pmet_HMR_3226 [mitochondria] => FADH2 [mitochondria] + trans,cis-octadeca-2,9-dienoyl-CoA [mitochondria] | several | - | ACADM | -
(No3) | 2.8637e-08 prot_Q9H845 [extracellular] + pmet_HMR_3226 [mitochondria] => FADH2 [mitochondria] + trans,cis-octadeca-2,9-dienoyl-CoA [mitochondria] | several | - | ACAD9 | -
(No2) | 1.4468e-05 prot_P11310 [extracellular] + pmet_HMR_3222 [mitochondria] => FADH2 [mitochondria] + trans,cis-2,11-eicosadienoyl-CoA [mitochondria] | several | - | ACADM | -
(No3) | 2.8637e-08 prot_Q9H845 [extracellular] + pmet_HMR_3222 [mitochondria] => FADH2 [mitochondria] + trans,cis-2,11-eicosadienoyl-CoA [mitochondria] | several | - | ACAD9 | -
(No2) | 1.4468e-05 prot_P11310 [extracellular] + pmet_HMR_3218 [mitochondria] => FADH2 [mitochondria] + trans,cis-2,13-docosadienoyl-CoA [mitochondria] | several | - | ACADM | -
(No3) | 2.8637e-08 prot_Q9H845 [extracellular] + pmet_HMR_3218 [mitochondria] => FADH2 [mitochondria] + trans,cis-2,13-docosadienoyl-CoA [mitochondria] | several | - | ACAD9 | -

Genes: ACADVL, ACADM, ACAD9, HADHA, EHHADH, ECHS1, HSD17B10, HADH, HADHB, ACAA2, ECH1, ECI1, ECI2